One subsystem of Setaria_italica_SEED_model (dengxiao01/model_contorl), a genome-scale metabolic model of Setaria italica: 5 reactions and 38 genes.
The model file names no subsystems; reactions are grouped by the subsystem or pathway that their identifiers have in BiGG, VMH, KEGG or MetaCyc, so a group may be only a fragment of its pathway.

1. TPNH ferredoxin reductase, EC 1.18.1.2
   NADP + H+ + 2 Reduced-ferredoxins -> NADPH + 2 Oxidized-ferredoxins  (cytosol_0)
   Genes: Si017629m or Si017591m or Si030172m or Si036547m

2. TPNH ferredoxin reductase d0, EC 1.18.1.2
   NADP + H+ + 2 Reduced-ferredoxins -> NADPH + 2 Oxidized-ferredoxins  (stroma_0)
   Genes: Si017629m or Si017591m or Si030172m or Si036547m

3. plastoquinol plastocyanin reductase, EC 1.10.9.1, 1.10.99.1
   2 Oxidized-Plastocyanins + (all-E)-2,3-dimethyl-5-(3,7,11,15,19,23,27,31,35-nonamethyl-2,6,10,14,18,22,26,30,34-hexatricontanonaenyl)-1,4-benzenediol -> 2 H+ + (all-E)-2,3-dimethyl-5-(3,7,11,15,19,23,27,31,35-nonamethyl-2,6,10,14,18,22,26,30,34-hexatricontanonaenyl)-2,5-cyclohexadiene-1-4-dione + 2 Plastocyanin-Reduced  (cytosol_0)
   Genes: Si017921m or Si020878m or Si020885m or Si020874m or Si020836m or Si020868m or Si024707m

4. plastoquinol plastocyanin reductase d0, EC 1.10.9.1, 1.10.99.1
   2 Oxidized-Plastocyanins + (all-E)-2,3-dimethyl-5-(3,7,11,15,19,23,27,31,35-nonamethyl-2,6,10,14,18,22,26,30,34-hexatricontanonaenyl)-1,4-benzenediol -> 2 H+ + (all-E)-2,3-dimethyl-5-(3,7,11,15,19,23,27,31,35-nonamethyl-2,6,10,14,18,22,26,30,34-hexatricontanonaenyl)-2,5-cyclohexadiene-1-4-dione + 2 Plastocyanin-Reduced  (stroma_0)
   Genes: Si017921m or Si020878m or Si020885m or Si020874m or Si020836m or Si020868m or Si024707m

5. H2O:plastoquinone reductase (light-dependent), EC 1.10.3.9
   2 H2O + 4 hn + 2 (all-E)-2,3-dimethyl-5-(3,7,11,15,19,23,27,31,35-nonamethyl-2,6,10,14,18,22,26,30,34-hexatricontanonaenyl)-2,5-cyclohexadiene-1-4-dione -> O2 + 2 (all-E)-2,3-dimethyl-5-(3,7,11,15,19,23,27,31,35-nonamethyl-2,6,10,14,18,22,26,30,34-hexatricontanonaenyl)-1,4-benzenediol  (stroma_0)
   Genes: Si020871m or Si020864m or Si020873m or Si020849m or Si024102m or Si002574m or Si005073m or Si020875m or Si002174m or Si007114m or Si031101m or Si025037m or Si008552m or Si020883m or Si020869m or Si020855m or Si018775m or Si020865m or Si020866m or Si020870m or Si039577m or Si006603m or Si013906m or Si020824m or Si012451m or Si008469m or Si020853m

Subsystem: oxygenic photosynthesis